One subsystem of AGORA2 Escherichia coli TW10828, a genome-scale metabolic model of Escherichia coli TW10828, version 2.01: 16 reactions and 17 genes.

- 3-Hydroxyphenylacetate + H+ + NADH + O2 -> (3,4-dihydroxyphenyl)acetate + H2O + NAD+ in the cytosol. 3-Hydroxyphenylacetate,NADH:oxygen oxidoreductase (3-hydroxylating) (EC 1.14.13.3), encoded by TW10828_RS0104230.
- (3,4-dihydroxyphenyl)acetate + O2 -> 5-Carboxymethyl-2-hydroxymuconate semialdehyde + H+ in the cytosol. 3,4-dihydroxyphenylacetate 2,3-dioxygenase (EC 1.13.11.15), encoded by TW10828_RS0104260.
- 5-Carboxymethyl-2-hydroxymuconate semialdehyde + H2O + NAD+ -> 5-Carboxymethyl-2-hydroxymuconate + 2 H+ + NADH in the cytosol. 4 carboxy 2 hydroxymuconate 6 semialdehyde dehydrogenase (EC 1.1.1.312), encoded by TW10828_RS0104265.
- 5-Carboxymethyl-2-hydroxymuconate <-> 5-Carboxy-2-oxohept-3-enedioate in the cytosol. 5 carboxymethyl 2 hydroxymuconate delta isomerase (EC 5.3.3.10), encoded by TW10828_RS0104255.
- 5-Carboxy-2-oxohept-3-enedioate + H+ -> 2-Hydroxyhepta-2-4-dienedioate + CO2 in the cytosol. 5 carboxy 2 oxohept 3 enedioate decarboxylation (EC 4.1.1.68), encoded by TW10828_RS0104270.
- 2-Hydroxyhepta-2-4-dienedioate <-> 2-Oxohept-3-ene-1,7-dioate in the cytosol. 2-hydroxyhepta-2,4-diene-1,7-dioate isomerase (EC 4.1.1.68), encoded by TW10828_RS0104270.
- 2-Oxohept-3-ene-1,7-dioate + H2O -> 2,4-Dihydroxyhept-2-enedioate in the cytosol. 2-oxo-hept-3-ene-1,7-dioate hydratase (EC 4.2.1.-), encoded by TW10828_RS0104250.
- 2,4-Dihydroxyhept-2-enedioate -> Pyruvate + Succinic semialdehyde in the cytosol. 2,4-dihydroxyhept-2-ene-1,7-dioic acid aldolase (EC 4.1.2.52), encoded by TW10828_RS0104245.
- 4-hydroxyphenylacetate + H+ + NADH + O2 -> (3,4-dihydroxyphenyl)acetate + H2O + NAD+ in the cytosol. 4-hydroxyphenylacetate,nadh[c]:oxygen oxidoreductase (3-hydroxylating) (EC 1.14.13.3), encoded by TW10828_RS0104230.
- L-Arogenate + NAD+ <-> CO2 + NADH + L-tyrosine in the cytosol. Arogenate dehydrogenase (NAD+) (EC 1.3.1.43), encoded by 913089.3.4367_10_23.peg.
- S-Adenosyl-L-methionine + NADPH + L-tyrosine <-> 5-Deoxyadenosine + H+ + Iminoglycine + L-methionine + NADP+ + p-Cresol in the cytosol. 2-iminoacetate synthase, encoded by 913089.3.2536.peg.
- 2-Oxoglutarate + L-tyrosine <-> 3-(4-hydroxyphenyl)pyruvate + L-glutamate in the cytosol. Tyrosine Transaminase (EC 2.6.1.1, 2.6.1.5, 2.6.1.57, 2.6.1.9), encoded by 913089.3.1733_16.peg or 913089.3.185_21.peg or 913089.3.2306_20.peg or 913089.3.3205_21.peg or 913089.3.823_21.peg.
- 3-(4-hydroxyphenyl)pyruvate + O2 -> CO2 + homogentisate in the cytosol. 4-Hydroxyphenylpyruvate:Oxygen Oxidoreductase (EC 1.13.11.27), encoded by TW10828_RS0103670.
- NAD+ + Prephenate -> 3-(4-hydroxyphenyl)pyruvate + CO2 + NADH in the cytosol. prephenate dehydrogenase (EC 1.3.1.12), encoded by 913089.3.4367_10_23.peg.
- NADP+ + Prephenate -> 3-(4-hydroxyphenyl)pyruvate + CO2 + NADPH in the cytosol. PrephenateNADP+ oxidoreductase(decarboxylating) (EC 1.3.1.13), encoded by TW10828_RS0122040.
- H2O + O2 + Tyramine -> (4-hydroxyphenyl)acetaldehyde + Hydrogen peroxide + Ammonium in the cytosol. Tyramine:Oxygen Oxidoreductase (Deaminating) (Flavin-Containing) (Cytosol) (EC 1.4.3.21, 1.4.3.4, 1.4.9.2, 1.4.99.4), encoded by TW10828_RS0106615.

Subsystem: Tyrosine metabolism